Amino sugar and nucleotide sugar metabolism in Ilumatobacter coccineus YM16-304
Subsystem of KBase model GCF_000348785.1, a genome-scale metabolic model of Ilumatobacter coccineus YM16-304. It holds 11 reactions and 14 genes.
The model file names no subsystems; reactions are grouped by the subsystem or pathway that their identifiers have in BiGG, VMH, KEGG or MetaCyc, so a group may be only a fragment of its pathway.

reaction | equation | compartment | EC | gene rule | PMID
rxn02285_c0: UDP-N-acetylmuramate:NADP+ oxidoreductase | NADP + UDP-MurNAc ⇌ NADPH + H+ + UDP-N-acetylglucosamine enolpyruvate | cytosol | 1.1.1.158, 1.3.1.98 | YM304_RS09740 | -
rxn00461_c0: Phosphoenolpyruvate:UDP-N-acetyl-D-glucosamine 1-carboxyvinyl-transferase | UDP-N-acetylglucosamine + Phosphoenolpyruvate ⇌ Phosphate + UDP-N-acetylglucosamine enolpyruvate | cytosol | 2.5.1.7 | YM304_RS05395 | -
rxn00016_c0: chitobiose N-acetylglucosaminohydrolase | H2O + Chitobiose → 2 N-Acetyl-D-glucosamine | cytosol | 3.2.1.52 | YM304_RS17945 | -
rxn03638_c0: Acetyl-CoA:D-glucosamine-1-phosphate N-acetyltransferase | Acetyl-CoA + D-Glucosamine1-phosphate → CoA + H+ + N-Acetyl-D-glucosamine1-phosphate | cytosol | 2.3.1.157 | YM304_RS16595 | -
rxn00293_c0: UTP:N-acetyl-alpha-D-glucosamine-1-phosphate uridylyltransferase | UTP + N-Acetyl-D-glucosamine1-phosphate ⇌ PPi + UDP-N-acetylglucosamine | cytosol | 2.7.7.23 | YM304_RS16595 | -
rxn00292_c0: UDP-N-acetyl-D-glucosamine 2-epimerase | H2O + UDP-N-acetylglucosamine → UDP + N-Acetyl-D-mannosamine | cytosol | 3.2.1.183, 5.1.3.14 | YM304_RS15210 | -
rxn01316_c0: phosphoenolpyruvate:N-acetyl-D-mannosamine C-(1-carboxyvinyl)transferase (phosphate-hydrolysing, 2-carboxy-2-oxoethyl-forming) | H2O + Phosphoenolpyruvate + N-Acetyl-D-mannosamine → Phosphate + Neu5Ac | cytosol | 2.5.1.56, 4.1.3.19 | YM304_RS15215 | -
rxn00827_c0: CTP:N-acetylneuraminate cytidylyltransferase | CTP + Neu5Ac → PPi + H+ + CMP-N-acetylneuraminate | cytosol | 2.7.7.43 | YM304_RS15220 | -
rxn00295_c0: UDP-N-acetyl-D-glucosamine 4-epimerase | UDP-N-acetylglucosamine ⇌ UDP-N-acetyl-D-galactosamine | cytosol | 5.1.3.2, 5.1.3.7 | YM304_RS15185 and YM304_RS14360 and YM304_RS07350 and YM304_RS12640 and YM304_RS12635 and YM304_RS07240 | -
rxn00297_c0: UDP-N-acetyl-D-glucosamine 2-epimerase | UDP-N-acetylglucosamine ⇌ UDP-N-acetyl-D-mannosamine | cytosol | 5.1.3.14 | YM304_RS15210 | -
rxn01485_c0: D-Glucosamine 1-phosphate 1,6-phosphomutase | D-Glucosamine1-phosphate ⇌ D-Glucosamine phosphate | cytosol | 5.4.2.10 | YM304_RS04435 | -

Genes: YM304_RS15220, YM304_RS15210, YM304_RS15185, YM304_RS14360, YM304_RS07350, YM304_RS12640, YM304_RS12635, YM304_RS07240, YM304_RS15215, YM304_RS09740, YM304_RS05395, YM304_RS17945, YM304_RS16595, YM304_RS04435